Model Exported from COBRA Toolbox (hongzhonglu/yeast_GEM_multi_omics_analysis): Lysine metabolism
Organism: Saccharomyces cerevisiae S288C
7 reactions and 10 genes.

1. 2-aminoadipate transaminase (r_0018)
   2-oxoadipic acid + L-glutamate <-> 2-oxoglutarate + L-2-aminoadipate  (cytoplasm)
   Genes: YER152C or ARO8 [YGL202W] or BNA3 [YJL060W]

2. L-aminoadipate-semialdehyde dehydrogenase (NADPH) (r_0678)
   ATP + H+ + L-2-aminoadipate + NADPH -> AMP + diphosphate + L-allysine + NADP(+)  (cytoplasm)
   Genes: LYS2 [YBR115C] and LYS5 [YGL154C]

3. saccharopine dehydrogenase (NADP, L-glutamate forming) (r_0989)
   H+ + L-allysine + L-glutamate + NADPH -> H2O + L-saccharopine + NADP(+)  (cytoplasm)
   Genes: LYS9 [YNR050C]

4. saccharopine dehydrogenase (NAD, L-lysine forming) (r_0988)
   H2O + L-saccharopine + NAD -> 2-oxoglutarate + H+ + L-lysine + NADH  (cytoplasm)
   Genes: LYS1 [YIR034C]

5. 2-methylcitrate dehydratase (r_0027)
   homocitrate <-> but-1-ene-1,2,4-tricarboxylic acid + H2O  (cytoplasm)
   Genes: LYS4 [YDR234W]
   Note: MetaNetX ID curated (PR #220)

6. homoacontinate hydratase (r_0542)
   but-1-ene-1,2,4-tricarboxylic acid + H2O <-> homoisocitrate  (cytoplasm)
   Genes: ACO2 [YJL200C] or LYS4 [YDR234W]

7. homoisocitrate dehydrogenase (r_0545)
   homoisocitrate + NAD -> 2-oxoadipic acid + CO2 + NADH  (cytoplasm)
   Genes: LYS12 [YIL094C]
   Note: model.S(606,430) curated (PR #222)

Genes: YER152C, ARO8, BNA3, LYS4, ACO2, LYS12, LYS2, LYS5, LYS1, LYS9